Toluene degradation in Bacteroides timonensis AP1
Subsystem of 1203465.3 (emmamglass/ProbioticsAndWomensHealth), a genome-scale metabolic model of Bacteroides timonensis AP1. It holds 6 reactions and 5 genes.
The model file names no subsystems; reactions are grouped by the subsystem or pathway that their identifiers have in BiGG, VMH, KEGG or MetaCyc, so a group may be only a fragment of its pathway.
Gene identifiers with a prefix, such as aber:BSR55_16110, appear to be sequence matches in KEGG and can belong to other species.

- Toluol + NADPH + O2 + H+ => o-Cresol + H2O + NADP in the cytosol. Toluene,NADPH:oxogen oxidoreductase (2-hydroxylating) (EC 1.14.13.7), encoded by aber:BSR55_16110.
- NADPH + O2 + H+ + o-Cresol => 3-Methylcatechol + H2O + NADP in the cytosol. o-Cresol,NADPH:oxogen oxidoreductase (2-hydroxylating) (EC 1.14.13.7), encoded by aber:BSR55_16110.
- 4-Methylmuconolactone => H+ + 3-Methyl-cis,cis-muconate in the cytosol. 4-Methylmuconolactone lyase (decyclizing) (EC 5.5.1.1, 5.5.1.7), encoded by rjg:CCGE525_23665.
- 3-Methyl-cis,cis-muconate + H+ <=> 3-Methylmuconolactone in the cytosol. muconate cycloisomerase (EC 5.5.1.1), encoded by rjg:CCGE525_23665.
- 2-Chloro-5-methyl-cis-dienelactone + H2O <=> 2-Chloro-5-methylmaleylacetate + H+ in the cytosol. Dienelactone Hydrolase (EC 3.1.1.45), encoded by lgl:AO203_08880 or llu:AKJ09_01258 or thc:TCCBUS3UF1_17280.
- 3-Chloro-2-methylmaleylacetate + H+ => 3-Chloro-2-methyldienelactone + H2O in the cytosol. Dienelactone Hydrolase (EC 3.1.1.45), encoded by lgl:AO203_08880 or llu:AKJ09_01258 or thc:TCCBUS3UF1_17280.